No description (dengxiao01/model_contorl): Alternate Carbon Metabolism
Organism: Thermococcus kodakarensis KOD1
6 reactions and 5 genes.
The model file names no subsystems; reactions are grouped by the subsystem or pathway that their identifiers have in BiGG, VMH, KEGG or MetaCyc, so a group may be only a fragment of its pathway.

1. mnxr100348, EC 2.7.1.30
   H(+) + ADP + sn-glycerol 3-phosphate ⇌ ATP + glycerol  (generic compartment 1)
   Genes: glpK;TK1396

2. mnxr102543, EC 3.1.3.18, 3.1.3.29, 5.4.2.4
   2-phosphoglycolate + H2O ⇌ glycolate + phosphate  (generic compartment 1)
   Genes: TK_RS11590

3. mnxr115917, EC 3.5.99.6
   alpha-D-glucosamine 6-phosphate + H2O ⇌ beta-D-fructose 6-phosphate + NH4(+)  (generic compartment 1)
   Genes: glmD;TK1755

4. mnxr145703, EC 5.4.2.2, 5.4.2.8
   alpha-D-mannose 6-phosphate ⇌ alpha-D-mannose 1-phosphate  (generic compartment 1)
   Genes: TK1108;Tko1621

5. mnxr146101, EC 5.4.2.7
   2-deoxy-alpha-D-ribose 1-phosphate ⇌ 2-deoxy-D-ribose 5-phosphate  (generic compartment 1)
   Genes: TK1777;Tko0866

6. mnxr189820, EC 5.4.2.2, 5.4.2.7
   alpha-D-ribose 1-phosphate + 2 H(+) ⇌ alpha-D-ribose 5-phosphate  (generic compartment 1)
   Genes: TK1777;Tko0866